One subsystem of SRR9206466.asm1 (Gibbons-Lab/2021_microbiome_course_data), a genome-scale metabolic model of an organism or community that the file does not name: 28 reactions and 28 genes.
The model file names no subsystems; reactions are grouped by the subsystem or pathway that their identifiers have in BiGG, VMH, KEGG or MetaCyc, so a group may be only a fragment of its pathway.

reaction | equation | compartment | EC | gene rule | PMID
Adenylosuccinate synthase | L-Aspartate + GTP + IMP → N6-(1,2-Dicarboxyethyl)-AMP + GDP + 2 H+ + Phosphate | cytosol | 6.3.4.4 | k141_992_158 | -
Adenylsuccinate lyase | N6-(1,2-Dicarboxyethyl)-AMP ⇌ AMP + Fumarate | cytosol | 4.3.2.2 | k141_959_126 | -
Adenylosuccinate lyase | (S)-2-[5-Amino-1-(5-phospho-D-ribosyl)imidazole-4-carboxamido]succinate ⇌ 5-Amino-1-(5-Phospho-D-ribosyl)imidazole-4-carboxamide + Fumarate | cytosol | 4.3.2.2 | k141_959_126 | -
Phosphoribosylaminoimidazolecarboxamide formyltransferase | 10-Formyltetrahydrofolate + 5-Amino-1-(5-Phospho-D-ribosyl)imidazole-4-carboxamide ⇌ 5-Formamido-1-(5-phospho-D-ribosyl)imidazole-4-carboxamide + 5,6,7,8-Tetrahydrofolate | cytosol | 2.1.2.3 | k141_346_15 | -
IMP cyclohydrolase | H2O + IMP ⇌ 5-Formamido-1-(5-phospho-D-ribosyl)imidazole-4-carboxamide | cytosol | 2.1.2.3, 3.5.4.10 | k141_346_15 | -
Phosphoribosylglycinamide formyltransferase | 10-Formyltetrahydrofolate + N1-(5-Phospho-D-ribosyl)glycinamide ⇌ N2-Formyl-N1-(5-phospho-D-ribosyl)glycinamide + H+ + 5,6,7,8-Tetrahydrofolate | cytosol | 2.1.2.2 | k141_1243_37 or k141_346_14 or k141_346_16 | -
Phosphoribosylformylglycinamidine synthase | ATP + N2-Formyl-N1-(5-phospho-D-ribosyl)glycinamide + L-Glutamine + H2O → ADP + 2-(Formamido)-N1-(5-phospho-D-ribosyl)acetamidine + L-Glutamate + 2 H+ + Phosphate | cytosol | 6.3.5.3 | k141_346_20 | -
Phosphoribosylaminoimidazole synthase | ATP + 2-(Formamido)-N1-(5-phospho-D-ribosyl)acetamidine → ADP + 5-amino-1-(5-phospho-D-ribosyl)imidazole + H+ + Phosphate | cytosol | 6.3.3.1 | k141_346_14 or k141_346_17 | -
Phosphoribosylaminoimidazole carboxylase | 5-amino-1-(5-phospho-D-ribosyl)imidazole + ATP + Bicarbonate → 5-phosphoribosyl-5-carboxyaminoimidazole + ADP + H+ + Phosphate | cytosol | 6.3.4.18 | k141_346_21 or k141_346_22 | -
Phosphoribosylaminoimidazole carboxylase (mutase rxn) | 5-amino-1-(5-phospho-D-ribosyl)imidazole-4-carboxylate ⇌ 5-phosphoribosyl-5-carboxyaminoimidazole | cytosol | 5.4.99.18 | k141_346_22 | -
Fumarate dependent DHORD | (S)-Dihydroorotate + Fumarate → Orotate + Succinate | cytosol | 1.3.98.1 | k141_1172_185 or k141_1172_19 or k141_1172_43 | -
Orotate phosphoribosyltransferase | Orotidine 5'-phosphate + Diphosphate ⇌ Orotate + 5-Phospho-alpha-D-ribose 1-diphosphate | cytosol | 2.4.2.10 | k141_1172_189 | -
Glutamine phosphoribosyldiphosphate amidotransferase | L-Glutamine + H2O + 5-Phospho-alpha-D-ribose 1-diphosphate → L-Glutamate + Diphosphate + 5-Phospho-beta-D-ribosylamine | cytosol | 2.4.2.14 | k141_346_18 | -
Phosphoribosylglycinamide synthase | ATP + Glycine + 5-Phospho-beta-D-ribosylamine ⇌ ADP + N1-(5-Phospho-D-ribosyl)glycinamide + H+ + Phosphate | cytosol | 6.3.4.13 | k141_346_14 or k141_346_17 | -
GAR transformylase-T | ATP + Formate + N1-(5-Phospho-D-ribosyl)glycinamide → ADP + N2-Formyl-N1-(5-phospho-D-ribosyl)glycinamide + H+ + Phosphate | cytosol | 2.1.2.- | k141_1243_37 or k141_346_16 | -
Aspartate carbamoyltransferase | L-Aspartate + Carbamoyl phosphate → N-Carbamoyl-L-aspartate + H+ + Phosphate | cytosol | 2.1.3.2 | k141_1172_183 or k141_1172_190 or (k141_1172_181 and k141_1172_190) | -
Dihydroorotase | (S)-Dihydroorotate + H2O ⇌ N-Carbamoyl-L-aspartate + H+ | cytosol | 3.5.2.3 | k141_1172_181 or k141_1172_190 | -
CTP synthase (glutamine) | ATP + L-Glutamine + H2O + UTP → ADP + CTP + L-Glutamate + 2 H+ + Phosphate | cytosol | 6.3.4.2 | k141_306_67 | -
Dihydoorotic acid dehydrogenase (quinone8) | (S)-Dihydroorotate + Ubiquinone-8 → Orotate + Ubiquinol-8 | cytosol | - | k141_1172_184 or k141_1172_43 or (k141_1172_184 and k141_1172_185) | -
Dihydroorotic acid (menaquinone-8) | (S)-Dihydroorotate + Menaquinone 8 → Menaquinol 8 + Orotate | cytosol | - | k141_1172_43 or (k141_1172_184 and k141_1172_185) | -
Dihydoorotic acid dehydrogenase  irreversible | (S)-Dihydroorotate + O2 → Hydrogen peroxide + Orotate | cytosol | 1.3.99.11 | k141_1172_43 or (k141_1172_184 and k141_1172_185) | -
IMP dehydrogenase | H2O + IMP + NAD+ → H+ + NADH + Xanthosine 5'-phosphate | cytosol | 1.1.1.205 | k141_1125_30 | -
GMP synthase | ATP + Ammonium + Xanthosine 5'-phosphate → AMP + GMP + 2 H+ + Diphosphate | cytosol | 6.3.5.2 | k141_1125_29 | -
Guanylate kinase  GMPdATP | DATP + GMP ⇌ DADP + GDP | cytosol | 2.7.4.8 | k141_1177_127 | -
GMP synthase | ATP + L-Glutamine + H2O + Xanthosine 5'-phosphate → AMP + L-Glutamate + GMP + 2 H+ + Diphosphate | cytosol | 6.3.5.2 | k141_1125_29 | -
Orotidine-5'-phosphate decarboxylase | H+ + Orotidine 5'-phosphate → CO2 + UMP | cytosol | 4.1.1.23 | k141_1172_186 | -
Phosphoribosylaminoimidazolesuccinocarboxamide synthase | 5-amino-1-(5-phospho-D-ribosyl)imidazole-4-carboxylate + L-Aspartate + ATP → (S)-2-[5-Amino-1-(5-phospho-D-ribosyl)imidazole-4-carboxamido]succinate + ADP + H+ + Phosphate | cytosol | 6.3.2.6 | k141_346_19 | -
YUMP synthetase | Alpha-D-Ribose 5-phosphate + Uracil ⇌ H2O + Pseudouridine 5 phosphate | cytosol | - | k141_1144_177 or k141_992_165 or (k141_959_16 and k141_992_165) | -

Genes: k141_959_126, k141_992_158, k141_346_15, k141_346_21, k141_346_22, k141_1172_183, k141_1172_190, k141_1172_181, k141_306_67, k141_1172_184, k141_1172_43, k141_1172_185, k141_1172_19, k141_1243_37, k141_346_14, k141_346_16, k141_1177_127, k141_346_18, k141_1125_29, k141_1125_30, k141_1172_186, k141_1172_189, k141_346_17, k141_346_19, k141_346_20, k141_1144_177, k141_992_165, k141_959_16

Subsystem: Purine and Pyrimidine Biosynthesis